EMBL GEMs Calothrix sp PCC 6303: Exchange and demand reactions
Organism: Calothrix sp PCC 6303
112 reactions.

Boundary reactions, extracellular space, both ways: (S)-Propane-1,2-diol; H2O; Meso-2,6-Diaminoheptanedioate; H+; Bicarbonate; L-Leucine; 3-Hydroxypropanoate; 3-Methylbutanoic acid; 4-Hydroxybenzoate; L-Alanine; Chloride; L-Arabinose; Acetaldehyde; Acetate; Choline; Phosphate; Adenosine; Ammonium; D-Alanine; L-Threonine; L-Arginine; D Arabinose; Fe3+; L-Lysine; Ornithine; L-Aspartate; Potassium; L-Proline; Methanol; R R 2 3 Butanediol; Butyrate (n-C4:0); Benzoate; Calcium; 1,5-Diaminopentane; Cellulose (n=4 repeating units); Citrate; Magnesium; Mn2+; Co2+; Zinc; Formate; Oxalate; CO2; Cu2+; O2; L-Glutamate; Cytidine; Deoxyadenosine; Deoxycytidine; D-Serine; Deoxyuridine; Celluose (n=500 repeating units, beta-1,4 glc); Ethanolamine; Ethanol; H2; Formaldehyde; Fe2+; Enterochelin; Ferroxamine; Ferroxamine minus Fe(3); Formamide; D-Glucose 1-phosphate; Glycerophosphoglycerol; Alpha-D-Galactose 1-phosphate; D-Galactose; Reduced glutathione; D-Glucuronate; Beta-1,3/1,4-glucan (Barley, n=1500, Glc beta1->3,4 Glc); Beta-1,3/1,4-glucan (Barley, n=6, Glc beta1->3,4 Glc); Beta-1,3/1,4-glucan (Barley, n=4, Glc beta1->3,4 Glc); D-Glyceraldehyde; Glycine betaine; Glycogen; Glycerol; Guanosine; Oxidized glutathione; Hydrogen peroxide; Guanine; Hydrogen sulfide; L-Histidine; 4-Hydroxyphenylacetate; Hypoxanthine; Indole 3 acetaldehyde; L-Isoleucine; KDO(2)-lipid IV(A); Maltoheptaose; L-Methionine; Molybdate; Nitrogen; Nitrite; Nitrate; Nitric oxide; Uridine; Undecaprenyl diphosphate galactose-rhamnose-mannose-abequose-acetyl; Propionate (n-C3:0); Putrescine; Pyruvate; Sulfate; L-Tyrosine; L-Valine; Spermidine; D-Sorbitol; Sulfur; Thymidine; Toluene; Xanthosine.
Boundary reactions, cytosol, leaves the system: 2-Octaprenyl-6-hydroxyphenol; 4-Hydroxy-benzyl alcohol; 5'-deoxyribose; Bis-molybdopterin guanine dinucleotide; Heme O; Lipoate (protein bound).